penicillin breakdown in an organism or community that the file does not name
Subsystem of bigg_universe (cdanielmachado/carveme), a genome-scale metabolic model of an organism or community that the file does not name. It holds 3 reactions.
The model file names no subsystems; reactions are grouped by the subsystem or pathway that their identifiers have in BiGG, VMH, KEGG or MetaCyc, so a group may be only a fragment of its pathway.

1. 6 aminopenicillanic acid transport via outer membrane porin (6APAt1)
   6 Aminopenicillanic acid [extracellular space] ⇌ 6 Aminopenicillanic acid [periplasm]

2. Penicillin Amidase (PENAM), EC 3.5.1.11
   H2O + Penicillin G C16H18N2O4S ⇌ 6 Aminopenicillanic acid + Phenylacetic acid  (periplasm)

3. Penicillin transport via outer membrane porin (PENGt1)
   Penicillin G C16H18N2O4S [extracellular space] ⇌ Penicillin G C16H18N2O4S [periplasm]